Cardiolipin Biosynthesis CL(14:0/a-17:0/i-19:0/20:0) (PW204556)

Organism: Homo sapiens
Category: Metabolic

Description:
Cardiolipin (CL) is an important component of the inner mitochondrial membrane where it constitutes about 20% of the total lipid composition. It is essential for the optimal function of numerous enzymes that are involved in mitochondrial energy metabolism (Wikipedia). Cardiolipin biosynthesis occurs mainly in the mitochondria, but there also exists an alternative synthesis route for CDP-diacylglycerol that takes place in the endoplasmic reticulum. This second route may supplement this pathway. All membrane-localized enzymes are coloured dark green in the image. First, dihydroxyacetone phosphate (or glycerone phosphate) from glycolysis is used by the cytosolic enzyme glycerol-3-phosphate dehydrogenase [NAD(+)] to synthesize sn-glycerol 3-phosphate. Second, the mitochondrial outer membrane enzyme glycerol-3-phosphate acyltransferase esterifies an acyl-group to the sn-1 position of sn-glycerol 3-phosphate to form 1-acyl-sn-glycerol 3-phosphate (lysophosphatidic acid or LPA). Third, the enzyme 1-acyl-sn-glycerol-3-phosphate acyltransferase converts LPA into phosphatidic acid (PA or 1,2-diacyl-sn-glycerol 3-phosphate) by esterifying an acyl-group to the sn-2 position of the glycerol backbone. PA is then transferred to the inner mitochondrial membrane to continue cardiolipin synthesis. Fourth, magnesium-dependent phosphatidate cytidylyltransferase catalyzes the conversion of PA into CDP-diacylglycerol. Fifth, CDP-diacylglycerol--glycerol-3-phosphate 3-phosphatidyltransferase synthesizes phosphatidylglycerophosphate (PGP). Sixth, phosphatidylglycerophosphatase and protein-tyrosine phosphatase dephosphorylates PGP to form phosphatidylglycerol (PG). Last, cardiolipin synthase catalyzes the synthesis of cardiolipin by transferring a phosphatidyl group from a second CDP-diacylglycerol to PG. It requires a divalent metal cation cofactor.

References:
PMID 16678169, PMID 21173190, PMID 22409430, PMID 16460752